1122925.3 (emmamglass/ProbioticsAndWomensHealth): Taurine and hypotaurine metabolism
Organism: Paenibacillus sanguinis 2301083 = DSM 16941
3 reactions and 4 genes.
The model file names no subsystems; reactions are grouped by the subsystem or pathway that their identifiers have in BiGG, VMH, KEGG or MetaCyc, so a group may be only a fragment of its pathway.
Identifiers like achr:C2U31_11105 are KEGG genes, often of other species, which seem to stand in for this genome's matching genes.

reaction | equation | compartment | EC | gene rule | PMID
Acetate Kinase (Ec:2.7.2.1) | ATP + Acetate ⇌ Acetylphosphate + ADP | cytosol | 2.7.2.1, 2.7.2.15 | achr:C2U31_11105 or plut:EI981_10585 | -
Acetyl-Coa:Phosphate Acetyltransferase | Phosphate + Acetyl-CoA ⇌ CoA + Acetylphosphate | cytosol | 2.3.1.8 | plen:EIM92_17435 | -
(5-L-Glutamyl)-Peptide:Taurine 5-Glutamyltransferase | Taurine + (5-L-Glutamyl)-peptide ⇌ 5-Glutamyl-taurine + Peptide | cytosol | 2.3.2.2 | pxl:BS614_06235 | -

Genes: achr:C2U31_11105, plut:EI981_10585, pxl:BS614_06235, plen:EIM92_17435